One subsystem of Generated by homology with MetaCyc database (JunGeng/Microbiota-D3), a genome-scale metabolic model of Lachnospiraceae bacterium 1 4 56FAA: 3 reactions and 3 genes.

- IMP + H2O ⇌ 5-formamido-1-(5-phospho-D-ribosyl)-imidazole-4-carboxamide in the system. inosine monophosphate cyclohydrolase;IMP cyclohydrolase (EC 3.5.4.10), encoded by WP_009269073.1.
- ATP + L-aspartate + 5-amino-1-(5-phospho-D-ribosyl)imidazole-4-carboxylate → ADP + 5'-phosphoribosyl-4-(N-succinocarboxamide)-5-aminoimidazole + H+ + phosphate in the system. phosphoribosylaminoimidazole-succinocarboxamide synthase;phosphoribosylamidoimidazole-succinocarboxamide synthetase (EC 6.3.2.6), encoded by WP_009268337.1.
- 5'-phosphoribosyl-4-(N-succinocarboxamide)-5-aminoimidazole ⇌ 5-amino-1-(5-phospho-D-ribosyl)imidazole-4-carboxamide + fumarate in the system. adenylosuccinate lyase;SAICAR lyase;5'-phosphoribosyl-4-(N-succinocarboxamide)-5-aminoimidazole lyase (EC 4.3.2.2), encoded by WP_009268336.1.

Subsystem: inosine-5'-phosphate biosynthesis III